Tyrosine, Tryptophan, and Phenylalanine Metabolism in an organism or community that the file does not name
Subsystem of universe_archaea (cdanielmachado/carveme), a genome-scale metabolic model of an organism or community that the file does not name. It holds 35 reactions.
The model file names no subsystems; reactions are grouped by the subsystem or pathway that their identifiers have in BiGG, VMH, KEGG or MetaCyc, so a group may be only a fragment of its pathway.

- H2O + 2 Phenylacetamide -> Ammonium + Phenylacetic acid in the cytosol. Amidase (EC 3.5.1.11, 3.5.1.4), no gene assigned.
- D-Erythrose 4-phosphate + H2O + Phosphoenolpyruvate -> 2-Dehydro-3-deoxy-D-arabino-heptonate 7-phosphate + Phosphate in the cytosol. 3-deoxy-D-arabino-heptulosonate 7-phosphate synthetase (EC 2.5.1.54), no gene assigned.
- 2-Dehydro-3-deoxy-D-arabino-heptonate 7-phosphate -> 3-Dehydroquinate + Phosphate in the cytosol. 3-dehydroquinate synthase (EC 4.2.3.4), no gene assigned.
- 3-Dehydroquinate -> 3-Dehydroshikimate + H2O in the cytosol. 3-dehydroquinate dehydratase, irreversible (EC 4.2.1.10), no gene assigned.
- 3-Dehydroshikimate + H+ + NADPH <-> NADP+ + Shikimate in the cytosol. Shikimate dehydrogenase (EC 1.1.1.25, 1.1.1.282), no gene assigned.
- ATP + Shikimate -> ADP + H+ + Shikimate 5-phosphate in the cytosol. Shikimate kinase (EC 2.7.1.71), no gene assigned.
- Phosphoenolpyruvate + Shikimate 5-phosphate <-> 5-O-(1-Carboxyvinyl)-3-phosphoshikimate + Phosphate in the cytosol. 3-phosphoshikimate 1-carboxyvinyltransferase (EC 2.5.1.19), no gene assigned.
- 5-O-(1-Carboxyvinyl)-3-phosphoshikimate -> Chorismate + Phosphate in the cytosol. Chorismate synthase (EC 4.2.3.5), no gene assigned.
- Chorismate + L-Glutamine -> Anthranilate + L-Glutamate + H+ + Pyruvate in the cytosol. Anthranilate synthase (EC 4.1.3.27), no gene assigned.
- Anthranilate + 5-Phospho-alpha-D-ribose 1-diphosphate -> Diphosphate + N-(5-Phospho-D-ribosyl)anthranilate in the cytosol. Anthranilate phosphoribosyltransferase (EC 2.4.2.18), no gene assigned.
- N-(5-Phospho-D-ribosyl)anthranilate -> 1-(2-Carboxyphenylamino)-1-deoxy-D-ribulose 5-phosphate in the cytosol. Phosphoribosylanthranilate isomerase (irreversible) (EC 5.3.1.24), no gene assigned.
- 1-(2-Carboxyphenylamino)-1-deoxy-D-ribulose 5-phosphate + H+ -> C'-(3-Indolyl)-glycerol 3-phosphate + CO2 + H2O in the cytosol. Indole-3-glycerol-phosphate synthase (EC 4.1.1.48), no gene assigned.
- C'-(3-Indolyl)-glycerol 3-phosphate + L-Serine -> Glyceraldehyde 3-phosphate + H2O + L-Tryptophan in the cytosol. Tryptophan synthase (indoleglycerol phosphate) (EC 4.2.1.20), no gene assigned.
- H2O + L-Tryptophan <-> Indole + Ammonium + Pyruvate in the cytosol. Tryptophanase (L-tryptophan) (EC 4.1.99.1), no gene assigned.
- Indole + L-Serine -> H2O + L-Tryptophan in the cytosol. Tryptophan synthase (indole) (EC 4.2.1.122, 4.2.1.20), no gene assigned.
- C'-(3-Indolyl)-glycerol 3-phosphate -> Glyceraldehyde 3-phosphate + Indole in the cytosol. Tryptophan synthase (indoleglycerol phosphate) (EC 4.1.2.8, 4.2.1.20), no gene assigned.
- 2-Oxoglutarate + L-Phenylalanine <-> L-Glutamate + Phenylpyruvate in the cytosol. Phenylalanine transaminase (EC 2.6.1.1, 2.6.1.5, 2.6.1.57, 2.6.1.9), no gene assigned.
- 2-Oxoglutarate + L-Tyrosine <-> 3-(4-Hydroxyphenyl)pyruvate + L-Glutamate in the cytosol. Tyrosine transaminase (EC 2.6.1.1, 2.6.1.5, 2.6.1.57, 2.6.1.9), no gene assigned.
- 3-(4-Hydroxyphenyl)pyruvate + L-Glutamate -> 2-Oxoglutarate + L-Tyrosine in the cytosol. Tyrosine transaminase  irreversible (EC 2.6.1.1, 2.6.1.5, 2.6.1.57, 2.6.1.9), no gene assigned.
- Chorismate -> Prephenate in the cytosol. Chorismate mutase (EC 5.4.99.5), no gene assigned.
- NAD+ + Prephenate -> 3-(4-Hydroxyphenyl)pyruvate + CO2 + NADH in the cytosol. Prephenate dehydrogenase (EC 1.3.1.12), no gene assigned.
- NADP+ + Prephenate -> 3-(4-Hydroxyphenyl)pyruvate + CO2 + NADPH in the cytosol. Prephenate dehydrogenase  NADP (EC 1.3.1.13), no gene assigned.
- H+ + Prephenate -> CO2 + H2O + Phenylpyruvate in the cytosol. Prephenate dehydratase (EC 4.2.1.51, 4.2.1.91), no gene assigned.
- D-Fructose 1,6-bisphosphate + NAD+ -> 4-ketofructose 1,6-bisphosphate + H+ + NADH in the cytosol. FBPO, no gene assigned.
- 4-ketofructose 1,6-bisphosphate -> 4,5-diketo-6-deoxyfructose 1-phosphate + Phosphate in the cytosol. 4KFBPP, no gene assigned.
- 4,5-diketo-6-deoxyfructose 1-phosphate + H+ + NADH -> 6-deoxy-5-ketofructose 1-phosphate + NAD+ in the cytosol. DKFPS, no gene assigned.
- 6-deoxy-5-ketofructose 1-phosphate + H+ + NADH <-> 6-deoxy-5-ketomannitol 1-phosphate + NAD+ in the cytosol. DKFPR, no gene assigned.
- L-Aspartate 4-semialdehyde + 6-deoxy-5-ketomannitol 1-phosphate -> 3,7-dideoxy-D-threo-hepto-2-amino-6-ulosonate + Glyceraldehyde 3-phosphate in the cytosol. DKMPASPL, no gene assigned.
- 3,7-dideoxy-D-threo-hepto-2-amino-6-ulosonate + H2O + NAD+ -> 3,7-dideoxy-D-threo-hepto-2,6-diulosonate + H+ + NADH + Ammonium in the cytosol. DOHDUS, no gene assigned.
- 3,7-dideoxy-D-threo-hepto-2,6-diulosonate -> 3-Dehydroquinate in the cytosol. DHQS2, no gene assigned.
- H+ + Indolepyruvate <-> CO2 + Indole 3 acetaldehyde in the cytosol. Indole 3 pyruvate decarboxylase (EC 4.1.1.43, 4.1.1.74), no gene assigned.
- H2O + Indole 3 acetaldehyde + NADP+ -> 2 H+ + Indole 3 acetate + NADPH in the cytosol. Aldehyde dehydrogenase  indole 3 acetaldehyde  NADP (EC 1.2.1.5), no gene assigned.
- NAD+ + Quinate -> 3-Dehydroquinate + H+ + NADH in the cytosol. Quinate dehydrogenase (EC 1.1.1.24, 1.1.1.282), no gene assigned.
- NADP+ + Quinate -> 3-Dehydroquinate + H+ + NADPH in the cytosol. Quinate dehydrogenase (NADP), no gene assigned.
- H2O + Phosphotyrosine -> Phosphate + L-Tyrosine in the periplasm. Phospho-L-tyrosine phosphatase (periplasmic), no gene assigned.